One subsystem of Oscillatoria-nigro-viridis (paromita98/RECONSTRUCTION-OF-GENOME-SCALE-METABOLIC-MODEL), a genome-scale metabolic model of an organism or community that the file does not name: 96 reactions and 7 genes.

1. Butanoate:CoA ligase (AMP-forming), EC 6.2.1.3
   ATP + CoA + Butyrate -> PPi + H+ + AMP + Butyryl-CoA  (cytosol)
   KEGG R01176; MetaNetX MNXR106852

2. Palmitate:CoA ligase (AMP-forming), EC 6.2.1.3
   ATP + CoA + Palmitate -> PPi + H+ + AMP + Palmitoyl-CoA  (cytosol)
   KEGG R01280; MetaNetX MNXR99153

3. FACOAL140(ISO), EC 6.2.1.3
   ATP + CoA + fa1 -> PPi + AMP + fa1coa  (cytosol)

4. FACOAL150(anteiso), EC 6.2.1.3
   ATP + CoA + fa4 -> PPi + AMP + fa4coa  (cytosol)

5. FACOAL150(ISO), EC 6.2.1.3
   ATP + CoA + fa3 -> PPi + AMP + fa3coa  (cytosol)

6. FACOAL160(ISO), EC 6.2.1.3
   ATP + CoA + fa6 -> PPi + AMP + fa6coa  (cytosol)

7. FACOAL170(anteiso), EC 6.2.1.3
   ATP + CoA + fa12 -> PPi + AMP + fa12coa  (cytosol)

8. FACOAL170(ISO), EC 6.2.1.3
   ATP + CoA + fa11 -> PPi + AMP + fa11coa  (cytosol)

9. Dodecanoyl-[acyl-carrier protein]:malonyl-CoA C-acyltransferase(decarboxylating, oxoacyl- and enoyl-reducing), EC 1.3.1.9
   H+ + NADH + (2E)-Dodecenoyl-[acp] -> NAD + Dodecanoyl-ACP  (cytosol)
   Genes: NC_019729_1_6474350_6475123
   KEGG R04724; MetaNetX MNXR109080

10. dodecanoyl-[acyl-carrier-protein]:malonyl-[acyl-carrier-protein] C-acyltransferase (decarboxylating), EC 2.3.1.179, 2.3.1.41
   H+ + Dodecanoyl-ACP + Malonyl-acyl-carrierprotein- -> CO2 + 3-oxotetradecanoyl-acp + ACP  (cytosol)
   Genes: NC_019729_1_1586408_1585446 or NC_019729_1_2585657_2584425
   KEGG R04726; MetaNetX MNXR109082

11. (3R)-3-Hydroxytetradecanoyl-[acyl-carrier-protein]:NADP+ oxidoreductase, EC 1.1.1.100
   NADP + HMA <-> H+ + NADPH + 3-oxotetradecanoyl-acp  (cytosol)
   Genes: NC_019729_1_5991092_5991823
   KEGG R04566; MetaNetX MNXR94944

12. Dodecanoyl-[acyl-carrier-protein] hydrolase, EC 3.1.2.21
   H2O + Dodecanoyl-ACP -> H+ + ACP + ddca  (cytosol)
   Genes: NC_019729_1_3265960_3268197 or NC_019729_1_4676274_4674046 or NC_019763_1_259536_257080
   KEGG R04014; MetaNetX MNXR108591

13. acyl-coenzyme A ligase, EC 6.2.1.3
   ATP + CoA + ddca -> PPi + H+ + AMP + Lauroyl-CoA  (cytosol)
   MetaNetX MNXR120051

14. (3R)-3-Hydroxybutanoyl-[acyl-carrier-protein] hydro-lyase, EC 4.2.1.59, 4.2.1.58, 4.2.1.60, 4.2.1.61
   (R)-3-Hydroxybutanoyl-[acyl-carrier protein] -> H2O + But-2-enoyl-[acyl-carrier protein]  (cytosol)
   KEGG R04428; MetaNetX MNXR94886

15. Butyryl-[acyl-carrier protein]:malonyl-CoA C-acyltransferase(decarboxylating, oxoacyl- and enoyl-reducing), EC 1.3.1.9
   H+ + NADH + But-2-enoyl-[acyl-carrier protein] -> NAD + Butyryl-ACP  (cytosol)
   Genes: NC_019729_1_6474350_6475123
   KEGG R04429; MetaNetX MNXR108883

16. butyryl-[acyl-carrier protein]:malonyl-[acyl-carrier-protein] C-acyltransferase (decarboxylating), EC 2.3.1.179, 2.3.1.41
   H+ + Butyryl-ACP + Malonyl-acyl-carrierprotein- -> CO2 + 3-Oxohexanoyl-[acp] + ACP  (cytosol)
   Genes: NC_019729_1_1586408_1585446 or NC_019729_1_2585657_2584425
   KEGG R04952; MetaNetX MNXR109245

17. (3R)-3-Hydroxyhexanoyl-[acyl-carrier-protein]:NADP+ oxidoreductase, EC 1.1.1.100
   NADP + D-3-Hydroxyhexanoyl-[acp] <-> H+ + NADPH + 3-Oxohexanoyl-[acp]  (cytosol)
   Genes: NC_019729_1_5991092_5991823
   KEGG R04953; MetaNetX MNXR94952

18. 3-hydroxyacyl-[acyl-carrier-protein] dehydratase (n-C4:0), EC 4.2.1.59, 4.2.1.58, 4.2.1.60, 4.2.1.61
   (R)-3-Hydroxyacyl-[acyl-carrier protein] <-> H2O + But-2-enoyl-[acyl-carrier protein]  (cytosol)

19. (3R)-3-Hydroxybutanoyl-[acyl-carrier-protein] hydro-lyase, EC 2.3.1.86
   D-3-Hydroxyhexanoyl-[acp] <-> H2O + (2E)-Hexenoyl-[acp]  (cytosol)
   KEGG R04954; MetaNetX MNXR94887

20. Hexanoyl-[acyl-carrier protein]:malonyl-CoA C-acyltransferase(decarboxylating, oxoacyl- and enoyl-reducing), EC 1.3.1.9
   H+ + NADH + (2E)-Hexenoyl-[acp] -> NAD + Hexanoyl-ACP  (cytosol)
   Genes: NC_019729_1_6474350_6475123
   KEGG R04955; MetaNetX MNXR109246

21. hexanoyl-[acyl-carrier protein]:malonyl-[acyl-carrier-protein] C-acyltransferase (decarboxylating), EC 2.3.1.179, 2.3.1.41
   H+ + Hexanoyl-ACP + Malonyl-acyl-carrierprotein- -> CO2 + 3-oxooctanoyl-acp + ACP  (cytosol)
   Genes: NC_019729_1_1586408_1585446 or NC_019729_1_2585657_2584425
   KEGG R04957; MetaNetX MNXR109248

22. (3R)-3-Hydroxyoctanoyl-[acyl-carrier-protein]:NADP+ oxidoreductase, EC 1.1.1.100
   NADP + (R)-3-Hydroxyoctanoyl-[acyl-carrier protein] <-> H+ + NADPH + 3-oxooctanoyl-acp  (cytosol)
   Genes: NC_019729_1_5991092_5991823
   KEGG R04536; MetaNetX MNXR94953

23. (3R)-3-Hydroxypalmitoyl-[acyl-carrier-protein] hydro-lyase, EC 2.3.1.86
   R-3-hydroxypalmitoyl-acyl-carrierprotein- <-> H2O + (2E)-Hexadecenoyl-[acp]  (cytosol)
   KEGG R04544; MetaNetX MNXR94881

24. Hexadecanoyl-[acyl-carrier protein]:malonyl-CoA C-acyltransferase(decarboxylating, oxoacyl- and enoyl-reducing), EC 1.3.1.9
   H+ + NADH + (2E)-Hexadecenoyl-[acp] -> NAD + hexadecanoyl-acp  (cytosol)
   Genes: NC_019729_1_6474350_6475123
   KEGG R04969; MetaNetX MNXR109258

25. trans hexadecenoyl-[acp] reductase, EC 1.3.1.9
   H+ + NADH + (2E)-Hexadecenoyl-[acp] -> NAD + Palmitoyl-ACP  (cytosol)
   Genes: NC_019729_1_6474350_6475123

26. 3-oxoacyl-[acyl-carrier-protein] synthase (n-C18:0), EC 2.3.1.179, 2.3.1.41
   H+ + Malonyl-acyl-carrierprotein- + Palmitoyl-ACP -> CO2 + ACP + 3-Oxooctadecanoyl-[acyl-carrier protein]  (cytosol)
   Genes: NC_019729_1_2585657_2584425

27. 3-oxoacyl-[acyl-carrier-protein] reductase (n-C18:0), EC 1.1.1.100
   H+ + NADPH + 3-Oxooctadecanoyl-[acyl-carrier protein] <-> NADP + R-3-Hydroxyoctadecanoyl-acyl-carrierprotein-  (cytosol)
   Genes: NC_019729_1_5991092_5991823

28. 3-hydroxyacyl-[acyl-carrier-protein] dehydratase (n-C18:0), EC 4.2.1.59, 4.2.1.58, 4.2.1.60, 4.2.1.61
   R-3-Hydroxyoctadecanoyl-acyl-carrierprotein- -> H2O + trans-octadec-2-enoyl-[acyl-carrier protein]  (cytosol)
   KEGG R07764; MetaNetX MNXR94883

29. (3R)-3-Hydroxybutanoyl-[acyl-carrier-protein] hydro-lyase, EC 2.3.1.86
   (R)-3-Hydroxyoctanoyl-[acyl-carrier protein] -> H2O + (2E)-Octenoyl-[acp]  (cytosol)
   KEGG R04537; MetaNetX MNXR94888

30. Octanoyl-[acyl-carrier protein]:malonyl-CoA C-acyltransferase(decarboxylating, oxoacyl- and enoyl-reducing), EC 1.3.1.9
   H+ + NADH + (2E)-Octenoyl-[acp] -> NAD + Octanoyl-ACP  (cytosol)
   Genes: NC_019729_1_6474350_6475123
   KEGG R04958; MetaNetX MNXR109249

31. Octanoyl-[acyl-carrier protein]:malonyl-[acyl-carrier-protein] C-acyltransferase (decarboxylating), EC 2.3.1.179, 2.3.1.41
   H+ + Octanoyl-ACP + Malonyl-acyl-carrierprotein- -> CO2 + 3-oxodecanoyl-acp + ACP  (cytosol)
   Genes: NC_019729_1_1586408_1585446 or NC_019729_1_2585657_2584425
   KEGG R04960; MetaNetX MNXR109251

32. (3R)-3-Hydroxydecanoyl-[acyl-carrier-protein]:NADP+ oxidoreductase, EC 1.1.1.100
   H+ + NADPH + 3-oxodecanoyl-acp -> NADP + (R)-3-Hydroxydecanoyl-[acyl-carrier protein]  (cytosol)
   Genes: NC_019729_1_5991092_5991823
   KEGG R04534; MetaNetX MNXR94941

33. (3R)-3-Hydroxybutanoyl-[acyl-carrier-protein] hydro-lyase, EC 2.3.1.86
   (R)-3-Hydroxydecanoyl-[acyl-carrier protein] <-> H2O + (2E)-Decenoyl-[acp]  (cytosol)
   KEGG R04535; MetaNetX MNXR94876

34. Decanoyl-[acyl-carrier protein]:malonyl-CoA C-acyltransferase(decarboxylating, oxoacyl- and enoyl-reducing), EC 1.3.1.9
   H+ + NADH + (2E)-Decenoyl-[acp] -> NAD + Decanoyl-ACP  (cytosol)
   Genes: NC_019729_1_6474350_6475123
   KEGG R04961; MetaNetX MNXR109252

35. Decanoyl-[acyl-carrier protein]:malonyl-[acyl-carrier-protein] C-acyltransferase (decarboxylating), EC 2.3.1.179, 2.3.1.41
   H+ + Decanoyl-ACP + Malonyl-acyl-carrierprotein- -> CO2 + 3-oxododecanoyl-acp + ACP  (cytosol)
   Genes: NC_019729_1_1586408_1585446 or NC_019729_1_2585657_2584425
   KEGG R04963; MetaNetX MNXR109254

36. (3R)-3-Hydroxydodecanoyl-[acyl-carrier-protein]:NADP+ oxidoreductase, EC 1.1.1.100
   NADP + D-3-Hydroxydodecanoyl-[acp] <-> H+ + NADPH + 3-oxododecanoyl-acp  (cytosol)
   Genes: NC_019729_1_5991092_5991823
   KEGG R04964; MetaNetX MNXR94942

37. fatty-acyl-ACP hydrolase, EC 3.1.2.14
   H2O + Decanoyl-ACP -> H+ + ACP + Decanoate  (cytosol)
   KEGG R08158; MetaNetX MNXR111735

38. fatty-acid--CoA ligase (decanoate), peroxisomal, EC 6.2.1.3
   ATP + CoA + Decanoate -> PPi + H+ + AMP + Decanoyl-CoA  (cytosol)
   MetaNetX MNXR118203

39. fatty-acyl-ACP hydrolase, EC 3.1.2.14
   H2O + Octanoyl-ACP -> H+ + ACP + octanoate  (cytosol)
   KEGG R08157; MetaNetX MNXR111734

40. octanoyl-CoA ligase, EC 6.2.1.3
   ATP + CoA + octanoate -> PPi + H+ + AMP + Octanoyl-CoA  (cytosol)
   MetaNetX MNXR99205

41. (3R)-3-Hydroxypalmitoyl-[acyl-carrier-protein] hydro-lyase, EC 2.3.1.86
   HMA <-> H2O + (2E)-Tetradecenoyl-[acp]  (cytosol)
   KEGG R04568; MetaNetX MNXR94879

42. Tetradecanoyl-[acyl-carrier protein]:malonyl-CoA C-acyltransferase(decarboxylating, oxoacyl- and enoyl-reducing), EC 1.3.1.9
   H+ + NADH + (2E)-Tetradecenoyl-[acp] -> NAD + Myristoyl-ACP  (cytosol)
   Genes: NC_019729_1_6474350_6475123
   KEGG R04966; MetaNetX MNXR109255

43. Tetradecanoyl-[acyl-carrier protein]:malonyl-[acyl-carrier-protein] C-acyltransferase (decarboxylating), EC 2.3.1.179, 2.3.1.41
   H+ + Myristoyl-ACP + Malonyl-acyl-carrierprotein- -> CO2 + 3-oxohexadecanoyl-acp + ACP  (cytosol)
   Genes: NC_019729_1_1586408_1585446 or NC_019729_1_2585657_2584425
   KEGG R04968; MetaNetX MNXR109257

44. (3R)-3-Hydroxypalmitoyl-[acyl-carrier-protein]:NADP+ oxidoreductase, EC 1.1.1.100
   NADP + R-3-hydroxypalmitoyl-acyl-carrierprotein- <-> H+ + NADPH + 3-oxohexadecanoyl-acp  (cytosol)
   Genes: NC_019729_1_5991092_5991823
   KEGG R04543; MetaNetX MNXR94946

45. fatty-acyl-ACP hydrolase, EC 3.1.2.14
   H2O + Myristoyl-ACP -> H+ + ACP + Myristic acid  (cytosol)
   KEGG R08159; MetaNetX MNXR111736

46. acyl-coenzyme A ligase, EC 6.2.1.3
   ATP + CoA + Myristic acid -> PPi + H+ + AMP + Myristoyl-CoA  (cytosol)

47. (3R)-3-Hydroxybutanoyl-[acyl-carrier protein]:NADP+ oxidoreductase, EC 1.1.1.100
   NADP + (R)-3-Hydroxybutanoyl-[acyl-carrier protein] <-> H+ + NADPH + Acetoacetyl-ACP  (cytosol)
   Genes: NC_019729_1_5991092_5991823
   KEGG R04533; MetaNetX MNXR94951

48. acyl-[acyl-carrier-protein]:NAD+ oxidoreductase, EC 1.3.1.9
   H+ + NADH + trans-2,3-Dehydroacyl-[acyl-carrier protein] -> NAD + Acyl-[acyl-carrier protein]  (cytosol)
   Genes: NC_019729_1_6474350_6475123
   KEGG R01403; MetaNetX MNXR106970

49. (3R)-3-Hydroxypalmitoyl-[acyl-carrier protein] hydro-lyase, EC 4.2.1.59, 4.2.1.58, 4.2.1.60, 4.2.1.61
   R-3-hydroxypalmitoyl-acyl-carrierprotein- <-> H2O + 2-Hexadecenoyl-[acyl-carrier protein]  (cytosol)

50. rxn07579, EC 1.3.1.9
   H+ + NADH + (2E)-Octadecenoyl-[acp] -> NAD + Stearoyl-[acyl-carrier protein]  (cytosol)
   Genes: NC_019729_1_6474350_6475123
   KEGG R07765; MetaNetX MNXR111353

51. RXN-9548, EC 3.1.2.14
   H2O + Stearoyl-[acyl-carrier protein] -> H+ + ACP + ocdca  (cytosol)

52. acyl-coenzyme A ligase, EC 6.2.1.3
   ATP + CoA + ocdca -> PPi + H+ + AMP + strcoa  (cytosol)
   MetaNetX MNXR99164

53. 3-oxoacyl-[acyl-carrier-protein] synthase (n-C12:1), EC 2.3.1.179, 2.3.1.41
   H+ + Malonyl-acyl-carrierprotein- + cis-dec-3-enoyl-[acyl-carrier protein] -> CO2 + ACP + 3-oxo-cis-dodec-5-enoyl-[acyl-carrier protein]  (cytosol)
   Genes: NC_019729_1_2585657_2584425

54. 3-oxoacyl-[acyl-carrier-protein] reductase (n-C12:1), EC 1.1.1.100
   H+ + NADPH + 3-oxo-cis-dodec-5-enoyl-[acyl-carrier protein] <-> NADP + (R)-3-hydroxy-cis-dodec-5-enoyl-[acyl-carrier protein]  (cytosol)
   Genes: NC_019729_1_5991092_5991823

55. 3-hydroxyacyl-[acyl-carrier-protein] dehydratase (n-C12:1), EC 4.2.1.59, 4.2.1.58, 4.2.1.60, 4.2.1.61
   (R)-3-hydroxy-cis-dodec-5-enoyl-[acyl-carrier protein] -> H2O + trans-3-cis-5-dodecenoyl-[acyl-carrier protein]  (cytosol)

56. enoyl-[acyl-carrier-protein] reductase (NADH) (n-C12:1), EC 1.3.1.9
   H+ + NADH + trans-3-cis-5-dodecenoyl-[acyl-carrier protein] <-> NAD + cis-dodec-5-enoyl-[acyl-carrier protein]  (cytosol)
   Genes: NC_019729_1_6474350_6475123

57. 3-oxoacyl-[acyl-carrier-protein] synthase (n-C14:1), EC 2.3.1.179, 2.3.1.41
   H+ + Malonyl-acyl-carrierprotein- + cis-dodec-5-enoyl-[acyl-carrier protein] -> CO2 + ACP + 3-oxo-cis-myristol-7-eoyl-[acyl-carrier protein]  (cytosol)
   Genes: NC_019729_1_2585657_2584425

58. 3-oxoacyl-[acyl-carrier-protein] reductase (n-C14:1), EC 1.1.1.100
   H+ + NADPH + 3-oxo-cis-myristol-7-eoyl-[acyl-carrier protein] <-> NADP + (R)-3-hydroxy-cis-myristol-7-eoyl-[acyl-carrier protein]  (cytosol)
   Genes: NC_019729_1_5991092_5991823

59. 3-hydroxyacyl-[acyl-carrier-protein] dehydratase (n-C14:1), EC 4.2.1.59, 4.2.1.58, 4.2.1.60, 4.2.1.61
   (R)-3-hydroxy-cis-myristol-7-eoyl-[acyl-carrier protein] -> H2O + trans-3-cis-7-myristoleoyl-[acyl-carrier protein]  (cytosol)

60. enoyl-[acyl-carrier-protein] reductase (NADH) (n-C14:1), EC 1.3.1.9
   H+ + NADH + trans-3-cis-7-myristoleoyl-[acyl-carrier protein] <-> NAD + Tetradecenoyl-ACP  (cytosol)
   Genes: NC_019729_1_6474350_6475123

61. 3-oxoacyl-[acyl-carrier-protein] synthase (n-C16:1), EC 2.3.1.179, 2.3.1.41
   H+ + Malonyl-acyl-carrierprotein- + Tetradecenoyl-ACP -> CO2 + ACP + 3-oxo-cis-palm-9-eoyl-[acyl-carrier protein]  (cytosol)
   Genes: NC_019729_1_2585657_2584425

62. 3-oxoacyl-[acyl-carrier-protein] reductase (n-C16:1), EC 1.1.1.100
   H+ + NADPH + 3-oxo-cis-palm-9-eoyl-[acyl-carrier protein] <-> NADP + (R)-3-hydroxy-cis-palm-9-eoyl-[acyl-carrier protein]  (cytosol)
   Genes: NC_019729_1_5991092_5991823

63. 3-hydroxyacyl-[acyl-carrier-protein] dehydratase (n-C16:1), EC 4.2.1.59, 4.2.1.58, 4.2.1.60, 4.2.1.61
   (R)-3-hydroxy-cis-palm-9-eoyl-[acyl-carrier protein] -> H2O + trans-3-cis-9-palmitoleoyl-[acyl-carrier protein]  (cytosol)

64. enoyl-[acyl-carrier-protein] reductase (NADH) (n-C16:1), EC 1.3.1.9
   H+ + NADH + trans-3-cis-9-palmitoleoyl-[acyl-carrier protein] <-> NAD + Hexadecenoyl-ACP  (cytosol)
   Genes: NC_019729_1_6474350_6475123

65. 3-oxoacyl-[acyl-carrier-protein] synthase (n-C18:1), EC 2.3.1.179, 2.3.1.41
   H+ + Malonyl-acyl-carrierprotein- + Hexadecenoyl-ACP -> CO2 + ACP + 3-oxo-cis-vacc-11-enoyl-[acyl-carrier protein]  (cytosol)
   Genes: NC_019729_1_2585657_2584425

66. 3-oxoacyl-[acyl-carrier-protein] reductase (n-C18:1), EC 1.1.1.100
   H+ + NADPH + 3-oxo-cis-vacc-11-enoyl-[acyl-carrier protein] <-> NADP + (R)-3-hydroxy-cis-vacc-11-enoyl-[acyl-carrier protein]  (cytosol)
   Genes: NC_019729_1_5991092_5991823

67. 3-hydroxyacyl-[acyl-carrier-protein] dehydratase (n-C18:1), EC 4.2.1.59, 4.2.1.58, 4.2.1.60, 4.2.1.61
   (R)-3-hydroxy-cis-vacc-11-enoyl-[acyl-carrier protein] -> H2O + trans-3-cis-11-vacceoyl-[acyl-carrier protein]  (cytosol)

68. enoyl-[acyl-carrier-protein] reductase (NADH) (n-C18:1), EC 1.3.1.9
   H+ + NADH + trans-3-cis-11-vacceoyl-[acyl-carrier protein] <-> NAD + Octadecenoyl-ACP  (cytosol)
   Genes: NC_019729_1_6474350_6475123

69. fatty-acid-CoA ligase (decanoate transport via vectoral Co-A coupling), EC 6.2.1.3
   ATP [cytosol] + CoA [cytosol] + H+ [extracellular space] + Decanoate [extracellular space] -> PPi [cytosol] + 2 H+ [cytosol] + AMP [cytosol] + Decanoyl-CoA [cytosol]

70. fatty-acid-CoA ligase (dodecanoate transport via vectoral Co-A coupling), EC 6.2.1.3
   ATP [cytosol] + CoA [cytosol] + H+ [extracellular space] + ddca [extracellular space] -> PPi [cytosol] + 2 H+ [cytosol] + AMP [cytosol] + Lauroyl-CoA [cytosol]

71. fatty-acid-CoA ligase (tetradecanoate transport via vectoral Co-A coupling), EC 6.2.1.3
   ATP [cytosol] + CoA [cytosol] + H+ [extracellular space] + Myristic acid [extracellular space] -> PPi [cytosol] + 2 H+ [cytosol] + AMP [cytosol] + Myristoyl-CoA [cytosol]

72. fatty-acid-CoA ligase (tetradecenoate transport via vectoral Co-A coupling), EC 6.2.1.3
   ATP [cytosol] + CoA [cytosol] + H+ [extracellular space] + tetradecenoate [extracellular space] -> PPi [cytosol] + H+ [cytosol] + AMP [cytosol] + Tetradecenoyl-CoA [cytosol]

73. fatty-acid-CoA ligase (hexadecanoate transport via vectoral Co-A coupling), EC 6.2.1.3
   ATP [cytosol] + CoA [cytosol] + H+ [extracellular space] + Palmitate [extracellular space] -> PPi [cytosol] + 2 H+ [cytosol] + AMP [cytosol] + Palmitoyl-CoA [cytosol]

74. fatty-acid-CoA ligase (hexadecenoate transport via vectoral Co-A coupling), EC 6.2.1.3
   ATP [cytosol] + CoA [cytosol] + H+ [extracellular space] + hexadecenoate [extracellular space] -> PPi [cytosol] + H+ [cytosol] + AMP [cytosol] + Hexadecenoyl-CoA [cytosol]

75. fatty-acid-CoA ligase (octadecanoate transport via vectoral Co-A coupling), EC 6.2.1.3
   ATP [cytosol] + CoA [cytosol] + H+ [extracellular space] + ocdca [extracellular space] -> PPi [cytosol] + 2 H+ [cytosol] + AMP [cytosol] + strcoa [cytosol]

76. fatty-acid-CoA ligase (octadecenoate transport via vectoral Co-A coupling), EC 6.2.1.3
   ATP [cytosol] + CoA [cytosol] + H+ [extracellular space] + octadecenoate [extracellular space] -> PPi [cytosol] + H+ [cytosol] + AMP [cytosol] + Octadecenoyl-CoA [cytosol]

77. fatty-acid-CoA ligase (hexanoate transport via vectoral Co-A coupling), EC 6.2.1.3
   ATP [cytosol] + CoA [cytosol] + H+ [extracellular space] + Hexanoate [extracellular space] -> PPi [cytosol] + 2 H+ [cytosol] + AMP [cytosol] + Hexanoyl-CoA [cytosol]

78. fatty-acid-CoA ligase (octanoate transport via vectoral Co-A coupling), EC 6.2.1.3
   ATP [cytosol] + CoA [cytosol] + H+ [extracellular space] + octanoate [extracellular space] -> PPi [cytosol] + 2 H+ [cytosol] + AMP [cytosol] + Octanoyl-CoA [cytosol]

79. fatty-acid--CoA ligase (octadecynoate), EC 6.2.1.3
   ATP + CoA + octadecynoate -> PPi + AMP + Octadecynoyl-CoA  (cytosol)

80. fatty-acyl-ACP hydrolase, EC 3.1.2.14
   H2O + Octadecanoyl-ACP -> H+ + ACP + ocdca  (cytosol)

81. fatty-acid--CoA ligase (Iso-C16:1), EC 6.2.1.3
   ATP + CoA + Fatty acid (Iso-C16:1) <-> PPi + H+ + AMP + Iso-C16:1 CoA  (cytosol)

82. fatty-acid--CoA ligase (anteiso-C17:1), EC 6.2.1.3
   ATP + CoA + Fatty acid (Anteiso-C17:1) <-> PPi + H+ + AMP + Anteiso-C17:1 CoA  (cytosol)

83. fatty-acid--CoA ligase (Iso-C17:1), EC 6.2.1.3
   ATP + CoA + Fatty acid (Iso-C17:1) <-> PPi + H+ + AMP + Iso-C17:1 CoA  (cytosol)

84. fatty-acid--CoA ligase (Iso-C14:0), EC 6.2.1.3
   ATP + CoA + fa1 -> PPi + AMP + Iso-C14:0 CoA  (cytosol)

85. fatty-acid--CoA ligase (anteiso-C15:0), EC 6.2.1.3
   ATP + CoA + fa4 -> PPi + AMP + Anteiso-C15:0 CoA  (cytosol)

86. fatty-acid--CoA ligase (Iso-C15:0), EC 6.2.1.3
   ATP + CoA + fa3 -> PPi + AMP + Iso-C15:0 CoA  (cytosol)

87. fatty-acid--CoA ligase (Iso-C16:0), EC 6.2.1.3
   ATP + CoA + fa6 -> PPi + AMP + Iso-C16:0 CoA  (cytosol)

88. fatty-acid--CoA ligase (Iso-C17:0), EC 6.2.1.3
   ATP + CoA + fa11 -> PPi + AMP + Iso-C17:0 CoA  (cytosol)

89. acyl coa transferase (c18:1(c9)), EC 6.2.1.3
   ATP + CoA + Oleate -> PPi + H+ + AMP + cis-octadec-9-enoyl-coa  (cytosol)
   MetaNetX MNXR122919

90. b-ketoacyl synthetase (Iso-C14:0), EC 2.3.1.179, 2.3.1.41
   12 H+ + 8 NADPH + 4 Malonyl-acyl-carrierprotein- + Iso-C6:0 ACP -> 4 H2O + 4 CO2 + 8 NADP + 4 ACP + Iso-C14:0 ACP  (cytosol)
   Genes: NC_019729_1_2585657_2584425

91. b-ketoacyl synthetase (Iso-C15:0), EC 2.3.1.179, 2.3.1.41
   12 H+ + 8 NADPH + 4 Malonyl-acyl-carrierprotein- + Iso-C7:0 ACP -> 4 H2O + 4 CO2 + 8 NADP + 4 ACP + iso-C15:0 ACP  (cytosol)
   Genes: NC_019729_1_2585657_2584425

92. b-ketoacyl synthetase (C15:0), EC 2.3.1.179, 2.3.1.41
   15 H+ + 10 NADPH + 5 Malonyl-acyl-carrierprotein- + Fatty Acid (n-C5:0 ACP) -> 5 H2O + 5 CO2 + 10 NADP + 5 ACP + pentadecanoyl-ACP (n-C15:0ACP)  (cytosol)
   Genes: NC_019729_1_2585657_2584425

93. b-ketoacyl synthetase (Iso-C16:0), EC 2.3.1.179, 2.3.1.41
   15 H+ + 10 NADPH + 5 Malonyl-acyl-carrierprotein- + Iso-C6:0 ACP -> 5 H2O + 5 CO2 + 10 NADP + 5 ACP + Iso-C16:0 ACP  (cytosol)
   Genes: NC_019729_1_2585657_2584425

94. b-ketoacyl synthetase (C17:0), EC 2.3.1.179, 2.3.1.41
   18 H+ + 12 NADPH + 6 Malonyl-acyl-carrierprotein- + Fatty Acid (n-C5:0 ACP) -> 6 H2O + 6 CO2 + 12 NADP + 6 ACP + heptadecanoyl-ACP (n-C17:0ACP)  (cytosol)
   Genes: NC_019729_1_2585657_2584425

95. MALONYL-ACPDECARBOX-RXN, EC 2.3.1.179, 2.3.1.41
   H+ + Malonyl-acyl-carrierprotein- -> CO2 + Acetyl-ACP  (cytosol)
   Genes: NC_019729_1_2585657_2584425

96. Acyl-[acyl-carrier-protein]:malonyl-[acyl-carrier-protein] C-acyltransferase (decarboxylating), EC 2.3.1.179, 2.3.1.41
   H+ + Malonyl-acyl-carrierprotein- + Acetyl-ACP -> CO2 + Acetoacetyl-ACP + ACP  (cytosol)
   Genes: NC_019729_1_1586408_1585446 or NC_019729_1_2585657_2584425
   KEGG R04355; MetaNetX MNXR100912

Genes: NC_019729_1_6474350_6475123, NC_019729_1_5991092_5991823, NC_019729_1_1586408_1585446, NC_019729_1_2585657_2584425, NC_019729_1_3265960_3268197, NC_019729_1_4676274_4674046, NC_019763_1_259536_257080

Subsystem: stearate biosynthesis II (bacteria and plants)